De Novo Triacylglycerol Biosynthesis TG(10:0/a-15:0/8:0) (PW141277)

Organism: Mus musculus
Category: Metabolic
Propagated by homology from PW032861

Summary:
A triglyceride (TG, triacylglycerol, TAG, or triacylglyceride) is an ester derived from glycerol and three fatty acids. Triglycerides are the main constituents of body fat in humans and other animals, as well as vegetable fat. They are also present in the blood to enable the bidirectional transference of adipose fat and blood glucose from the liver, and are a major component of human skin oils. (Wikipedia) De novo biosynthesis of triglycerides is also known as the phosphatidic acid pathway, and it is mainly associated with the liver and adipose tissue. All membrane-localized enzymes are coloured dark green in the image. First, dihydroxyacetone phosphate (or glycerone phosphate) from glycolysis is used by the cytosolic enzyme glycerol-3-phosphate dehydrogenase [NAD(+)] to synthesize sn-glycerol 3-phosphate. Second, the mitochondrial outer membrane enzyme glycerol-3-phosphate acyltransferase esterifies an acyl-group to the sn-1 position of sn-glycerol 3-phosphate to form 1-acyl-sn-glycerol 3-phosphate (lysophosphatidic acid or LPA). The next three steps are localized to the endoplasmic reticulum membrane. The enzyme 1-acyl-sn-glycerol-3-phosphate acyltransferase converts LPA into phosphatidic acid (1,2-diacyl-sn-glycerol 3-phosphate) by esterifying an acyl-group to the sn-2 position of the glycerol backbone. Next, magnesium-dependent phosphatidate phosphatase catalyzes the conversion of phosphatidic acid into diacylglycerol. Last, the enzyme diacylglycerol O-acyltransferase synthesizes triacylglycerol from diacylglycerol and a fatty acyl-CoA.

Proteins:
Glycerol-3-phosphate dehydrogenase [NAD(+)], cytoplasmic (Gpd1, P13707); Glycerol-3-phosphate dehydrogenase [NAD(+)], cytoplasmic (Gpd1, Q5DTS5); Glycerol-3-phosphate acyltransferase; 1-acyl-sn-glycerol-3-phosphate acyltransferase

Genes in the diagram:
Gpam, Agpat1, Lpin1, Dgat1

Metabolites:
Anteisopentadecanoyl-CoA; Coenzyme A; Decanoyl-CoA; DG(10:0/a-15:0/0:0); Dihydroxyacetone phosphate; Glycerol 3-phosphate; Hydrogen Ion; LysoPA(10:0/0:0); NAD; NADH; Octanoyl-CoA; PA(10:0/a-15:0); Phosphate; TG(10:0/a-15:0/8:0); Water

Reactions among these elements:
1. Dihydroxyacetone phosphate + NADH => Glycerol 3-phosphate + NAD; enzyme: Glycerol-3-phosphate dehydrogenase [NAD(+)], cytoplasmic (Gpd1)
2. Decanoyl-CoA + Glycerol 3-phosphate => Coenzyme A + LysoPA(10:0/0:0); enzyme: Glycerol-3-phosphate acyltransferase (Gpam), glycerol-3-phosphate acyltransferase
3. LysoPA(10:0/0:0) + Anteisopentadecanoyl-CoA => Coenzyme A + PA(10:0/a-15:0); enzyme: 1-Acyl-sn-glycerol-3-phosphate acyltransferase (Agpat2)
4. PA(10:0/a-15:0) + Water => DG(10:0/a-15:0/0:0) + Phosphate; enzyme: Phosphatidate phosphatase (Lpin1)
5. DG(10:0/a-15:0/0:0) + Octanoyl-CoA => TG(10:0/a-15:0/8:0) + Coenzyme A; enzyme: Diacylglycerol O-acyltransferase